Fatty acid metabolism - Kosakonia radicincitans
KEGG pathway krd01212
Organism: Kosakonia radicincitans (Prokaryotes > Bacteria > Enterobacteria > Kosakonia)
The steps and any description are KEGG's general ones. This genome's genes are matched to them by orthology.
Class: Pathway map

[Fatty acid biosynthesis, elongation (module M00083, complete in this genome)]
1) Acetyl-[acyl-carrier protein] + Malonyl-[acyl-carrier protein] => Acetoacetyl-[acp]. Acetyl-[acyl-carrier protein] + Malonyl-[acyl-carrier protein] <=> Acetoacetyl-[acp] + CO2 + Acyl-carrier protein (R04355, EC 2.3.1.179, 2.3.1.41). Catalysed by 3-oxoacyl-[acyl-carrier-protein] synthase I: A3780_16110, A3780_23370; 3-oxoacyl-[acyl-carrier-protein] synthase II: A3780_03255, A3780_03810, A3780_08805, A3780_23385.
2) Acetoacetyl-[acp] => (3R)-3-Hydroxybutanoyl-[acyl-carrier protein]. (3R)-3-Hydroxybutanoyl-[acyl-carrier protein] + NADP+ <=> Acetoacetyl-[acp] + NADPH + H+ (R04533, EC 1.1.1.100). Catalysed by 3-oxoacyl-[acyl-carrier protein] reductase: A3780_03795, A3780_06020, A3780_08335, fabG (A3780_08795), A3780_19200, A3780_19945, fabG (A3780_23380).
3) (3R)-3-Hydroxybutanoyl-[acyl-carrier protein] => But-2-enoyl-[acyl-carrier protein]. (3R)-3-Hydroxybutanoyl-[acyl-carrier protein] <=> But-2-enoyl-[acyl-carrier protein] + H2O (R04428, EC 4.2.1.59). Catalysed by 3-hydroxyacyl-[acyl-carrier protein] dehydratase / trans-2-decenoyl-[acyl-carrier protein] isomerase: A3780_07970; 3-hydroxyacyl-[acyl-carrier-protein] dehydratase: A3780_03120.
4) But-2-enoyl-[acyl-carrier protein] => Butyryl-[acp]. Butyryl-[acp] + NAD+ <=> But-2-enoyl-[acyl-carrier protein] + NADH + H+ (R04429, EC 1.3.1.9). Catalysed by enoyl-[acyl-carrier protein] reductase I: A3780_12135; enoyl-[acyl-carrier protein] reductase / trans-2-enoyl-CoA reductase (NAD+): A3780_24500. Alternatively: Butyryl-[acp] + NADP+ <=> But-2-enoyl-[acyl-carrier protein] + NADPH + H+ (R04430, EC 1.3.1.10). Catalysed by enoyl-[acyl-carrier protein] reductase I: A3780_12135.
5) Butyryl-[acp] + Malonyl-[acyl-carrier protein] => 3-Oxohexanoyl-[acp]. Butyryl-[acp] + Malonyl-[acyl-carrier protein] <=> 3-Oxohexanoyl-[acp] + CO2 + Acyl-carrier protein (R04952, EC 2.3.1.179, 2.3.1.41). Catalysed by 3-oxoacyl-[acyl-carrier-protein] synthase I: A3780_16110, A3780_23370; 3-oxoacyl-[acyl-carrier-protein] synthase II: A3780_03255, A3780_03810, A3780_08805, A3780_23385.
6) 3-Oxohexanoyl-[acp] => (3R)-3-Hydroxyhexanoyl-[acyl-carrier protein]. (3R)-3-Hydroxyhexanoyl-[acyl-carrier protein] + NADP+ <=> 3-Oxohexanoyl-[acp] + NADPH + H+ (R04953, EC 1.1.1.100). Catalysed by 3-oxoacyl-[acyl-carrier protein] reductase: A3780_03795, A3780_06020, A3780_08335, fabG, A3780_19200, A3780_19945.
7) (3R)-3-Hydroxyhexanoyl-[acyl-carrier protein] => trans-Hex-2-enoyl-[acp]. (3R)-3-Hydroxyhexanoyl-[acyl-carrier protein] <=> trans-Hex-2-enoyl-[acp] + H2O (R04954, EC 4.2.1.59). Catalysed by 3-hydroxyacyl-[acyl-carrier protein] dehydratase / trans-2-decenoyl-[acyl-carrier protein] isomerase: A3780_07970; 3-hydroxyacyl-[acyl-carrier-protein] dehydratase: A3780_03120.
8) trans-Hex-2-enoyl-[acp] => Hexanoyl-[acp]. Hexanoyl-[acp] + NAD+ <=> trans-Hex-2-enoyl-[acp] + NADH + H+ (R04955, EC 1.3.1.9). Catalysed by enoyl-[acyl-carrier protein] reductase I: A3780_12135; enoyl-[acyl-carrier protein] reductase / trans-2-enoyl-CoA reductase (NAD+): A3780_24500. Alternatively: Hexanoyl-[acp] + NADP+ <=> trans-Hex-2-enoyl-[acp] + NADPH + H+ (R04956, EC 1.3.1.10). Catalysed by enoyl-[acyl-carrier protein] reductase I: A3780_12135.
9) Hexanoyl-[acp] + Malonyl-[acyl-carrier protein] => 3-Oxooctanoyl-[acp]. Hexanoyl-[acp] + Malonyl-[acyl-carrier protein] <=> 3-Oxooctanoyl-[acp] + CO2 + Acyl-carrier protein (R04957, EC 2.3.1.179, 2.3.1.41). Catalysed by 3-oxoacyl-[acyl-carrier-protein] synthase I: A3780_16110, A3780_23370; 3-oxoacyl-[acyl-carrier-protein] synthase II: A3780_03255, A3780_03810, A3780_08805, A3780_23385.
10) 3-Oxooctanoyl-[acp] => (3R)-3-Hydroxyoctanoyl-[acyl-carrier protein]. (3R)-3-Hydroxyoctanoyl-[acyl-carrier protein] + NADP+ <=> 3-Oxooctanoyl-[acp] + NADPH + H+ (R04536, EC 1.1.1.100). Catalysed by 3-oxoacyl-[acyl-carrier protein] reductase: A3780_03795, A3780_06020, A3780_08335, fabG, A3780_19200, A3780_19945.
11) (3R)-3-Hydroxyoctanoyl-[acyl-carrier protein] => trans-Oct-2-enoyl-[acp]. (3R)-3-Hydroxyoctanoyl-[acyl-carrier protein] <=> trans-Oct-2-enoyl-[acp] + H2O (R04537, EC 4.2.1.59). Catalysed by 3-hydroxyacyl-[acyl-carrier protein] dehydratase / trans-2-decenoyl-[acyl-carrier protein] isomerase: A3780_07970; 3-hydroxyacyl-[acyl-carrier-protein] dehydratase: A3780_03120.
12) trans-Oct-2-enoyl-[acp] => Octanoyl-[acp]. Octanoyl-[acp] + NAD+ <=> trans-Oct-2-enoyl-[acp] + NADH + H+ (R04958, EC 1.3.1.9). Catalysed by enoyl-[acyl-carrier protein] reductase I: A3780_12135; enoyl-[acyl-carrier protein] reductase / trans-2-enoyl-CoA reductase (NAD+): A3780_24500. Alternatively: Octanoyl-[acp] + NADP+ <=> trans-Oct-2-enoyl-[acp] + NADPH + H+ (R04959, EC 1.3.1.10). Catalysed by enoyl-[acyl-carrier protein] reductase I: A3780_12135.
13) Octanoyl-[acp] + Malonyl-[acyl-carrier protein] => 3-Oxodecanoyl-[acp]. Octanoyl-[acp] + Malonyl-[acyl-carrier protein] <=> 3-Oxodecanoyl-[acp] + CO2 + Acyl-carrier protein (R04960, EC 2.3.1.179, 2.3.1.41). Catalysed by 3-oxoacyl-[acyl-carrier-protein] synthase I: A3780_16110, A3780_23370; 3-oxoacyl-[acyl-carrier-protein] synthase II: A3780_03255, A3780_03810, A3780_08805, A3780_23385.
14) 3-Oxodecanoyl-[acp] => (3R)-3-Hydroxydecanoyl-[acyl-carrier protein]. (3R)-3-Hydroxydecanoyl-[acyl-carrier protein] + NADP+ <=> 3-Oxodecanoyl-[acp] + NADPH (R04534, EC 1.1.1.100). Catalysed by 3-oxoacyl-[acyl-carrier protein] reductase: A3780_03795, A3780_06020, A3780_08335, fabG, A3780_19200, A3780_19945.
15) (3R)-3-Hydroxydecanoyl-[acyl-carrier protein] => trans-Dec-2-enoyl-[acp]. (3R)-3-Hydroxydecanoyl-[acyl-carrier protein] <=> trans-Dec-2-enoyl-[acp] + H2O (R04535, EC 4.2.1.59). Catalysed by 3-hydroxyacyl-[acyl-carrier protein] dehydratase / trans-2-decenoyl-[acyl-carrier protein] isomerase: A3780_07970; 3-hydroxyacyl-[acyl-carrier-protein] dehydratase: A3780_03120.
16) trans-Dec-2-enoyl-[acp] => Decanoyl-[acp]. Decanoyl-[acp] + NAD+ <=> trans-Dec-2-enoyl-[acp] + NADH + H+ (R04961, EC 1.3.1.9). Catalysed by enoyl-[acyl-carrier protein] reductase I: A3780_12135; enoyl-[acyl-carrier protein] reductase / trans-2-enoyl-CoA reductase (NAD+): A3780_24500. Alternatively: Decanoyl-[acp] + NADP+ <=> trans-Dec-2-enoyl-[acp] + NADPH + H+ (R04962, EC 1.3.1.10). Catalysed by enoyl-[acyl-carrier protein] reductase I: A3780_12135.
17) Decanoyl-[acp] + Malonyl-[acyl-carrier protein] => 3-Oxododecanoyl-[acp]. Decanoyl-[acp] + Malonyl-[acyl-carrier protein] <=> 3-Oxododecanoyl-[acp] + CO2 + Acyl-carrier protein (R04963, EC 2.3.1.179, 2.3.1.41). Catalysed by 3-oxoacyl-[acyl-carrier-protein] synthase I: A3780_16110, A3780_23370; 3-oxoacyl-[acyl-carrier-protein] synthase II: A3780_03255, A3780_03810, A3780_08805, A3780_23385.
18) 3-Oxododecanoyl-[acp] => (3R)-3-Hydroxydodecanoyl-[acyl-carrier protein]. (3R)-3-Hydroxydodecanoyl-[acyl-carrier protein] + NADP+ <=> 3-Oxododecanoyl-[acp] + NADPH + H+ (R04964, EC 1.1.1.100). Catalysed by 3-oxoacyl-[acyl-carrier protein] reductase: A3780_03795, A3780_06020, A3780_08335, fabG, A3780_19200, A3780_19945.
19) (3R)-3-Hydroxydodecanoyl-[acyl-carrier protein] => trans-Dodec-2-enoyl-[acp]. (3R)-3-Hydroxydodecanoyl-[acyl-carrier protein] <=> trans-Dodec-2-enoyl-[acp] + H2O (R04965, EC 4.2.1.59). Catalysed by 3-hydroxyacyl-[acyl-carrier protein] dehydratase / trans-2-decenoyl-[acyl-carrier protein] isomerase: A3780_07970; 3-hydroxyacyl-[acyl-carrier-protein] dehydratase: A3780_03120.
20) trans-Dodec-2-enoyl-[acp] => Dodecanoyl-[acyl-carrier protein]. Dodecanoyl-[acyl-carrier protein] + NAD+ <=> trans-Dodec-2-enoyl-[acp] + NADH + H+ (R04724, EC 1.3.1.9). Catalysed by enoyl-[acyl-carrier protein] reductase I: A3780_12135; enoyl-[acyl-carrier protein] reductase / trans-2-enoyl-CoA reductase (NAD+): A3780_24500. Alternatively: Dodecanoyl-[acyl-carrier protein] + NADP+ <=> trans-Dodec-2-enoyl-[acp] + NADPH + H+ (R04725, EC 1.3.1.10). Catalysed by enoyl-[acyl-carrier protein] reductase I: A3780_12135.
21) Dodecanoyl-[acyl-carrier protein] + Malonyl-[acyl-carrier protein] => 3-Oxotetradecanoyl-[acp]. Dodecanoyl-[acyl-carrier protein] + Malonyl-[acyl-carrier protein] <=> 3-Oxotetradecanoyl-[acp] + CO2 + Acyl-carrier protein (R04726, EC 2.3.1.179, 2.3.1.41). Catalysed by 3-oxoacyl-[acyl-carrier-protein] synthase I: A3780_16110, A3780_23370; 3-oxoacyl-[acyl-carrier-protein] synthase II: A3780_03255, A3780_03810, A3780_08805, A3780_23385.
22) 3-Oxotetradecanoyl-[acp] => (3R)-3-Hydroxytetradecanoyl-[acyl-carrier protein]. (3R)-3-Hydroxytetradecanoyl-[acyl-carrier protein] + NADP+ <=> 3-Oxotetradecanoyl-[acp] + NADPH + H+ (R04566, EC 1.1.1.100). Catalysed by 3-oxoacyl-[acyl-carrier protein] reductase: A3780_03795, A3780_06020, A3780_08335, fabG, A3780_19200, A3780_19945.
23) (3R)-3-Hydroxytetradecanoyl-[acyl-carrier protein] => trans-Tetradec-2-enoyl-[acp]. (3R)-3-Hydroxytetradecanoyl-[acyl-carrier protein] <=> trans-Tetradec-2-enoyl-[acp] + H2O (R04568, EC 4.2.1.59). Catalysed by 3-hydroxyacyl-[acyl-carrier protein] dehydratase / trans-2-decenoyl-[acyl-carrier protein] isomerase: A3780_07970; 3-hydroxyacyl-[acyl-carrier-protein] dehydratase: A3780_03120.
24) trans-Tetradec-2-enoyl-[acp] => Tetradecanoyl-[acp]. Tetradecanoyl-[acp] + NAD+ <=> trans-Tetradec-2-enoyl-[acp] + NADH + H+ (R04966, EC 1.3.1.9). Catalysed by enoyl-[acyl-carrier protein] reductase I: A3780_12135; enoyl-[acyl-carrier protein] reductase / trans-2-enoyl-CoA reductase (NAD+): A3780_24500. Alternatively: Tetradecanoyl-[acp] + NADP+ <=> trans-Tetradec-2-enoyl-[acp] + NADPH + H+ (R04967, EC 1.3.1.10). Catalysed by enoyl-[acyl-carrier protein] reductase I: A3780_12135.
25) Tetradecanoyl-[acp] + Malonyl-[acyl-carrier protein] => 3-Oxohexadecanoyl-[acp]. Tetradecanoyl-[acp] + Malonyl-[acyl-carrier protein] <=> 3-Oxohexadecanoyl-[acp] + CO2 + Acyl-carrier protein (R04968, EC 2.3.1.179, 2.3.1.41). Catalysed by 3-oxoacyl-[acyl-carrier-protein] synthase I: A3780_16110, A3780_23370; 3-oxoacyl-[acyl-carrier-protein] synthase II: A3780_03255, A3780_03810, A3780_08805, A3780_23385.
26) 3-Oxohexadecanoyl-[acp] => (3R)-3-Hydroxypalmitoyl-[acyl-carrier protein]. (3R)-3-Hydroxypalmitoyl-[acyl-carrier protein] + NADP+ <=> 3-Oxohexadecanoyl-[acp] + NADPH + H+ (R04543, EC 1.1.1.100). Catalysed by 3-oxoacyl-[acyl-carrier protein] reductase: A3780_03795, A3780_06020, A3780_08335, fabG, A3780_19200, A3780_19945.
27) (3R)-3-Hydroxypalmitoyl-[acyl-carrier protein] => trans-Hexadec-2-enoyl-[acp]. (3R)-3-Hydroxypalmitoyl-[acyl-carrier protein] <=> trans-Hexadec-2-enoyl-[acp] + H2O (R04544, EC 4.2.1.59). Catalysed by 3-hydroxyacyl-[acyl-carrier protein] dehydratase / trans-2-decenoyl-[acyl-carrier protein] isomerase: A3780_07970; 3-hydroxyacyl-[acyl-carrier-protein] dehydratase: A3780_03120.
28) trans-Hexadec-2-enoyl-[acp] => Hexadecanoyl-[acp]. Hexadecanoyl-[acp] + NAD+ <=> trans-Hexadec-2-enoyl-[acp] + NADH + H+ (R04969, EC 1.3.1.9). Catalysed by enoyl-[acyl-carrier protein] reductase I: A3780_12135; enoyl-[acyl-carrier protein] reductase / trans-2-enoyl-CoA reductase (NAD+): A3780_24500. Alternatively: Hexadecanoyl-[acp] + NADP+ <=> trans-Hexadec-2-enoyl-[acp] + NADPH + H+ (R04970, EC 1.3.1.10). Catalysed by enoyl-[acyl-carrier protein] reductase I: A3780_12135.

[beta-Oxidation (module M00087, complete in this genome)]
1) Palmitoyl-CoA => trans-Hexadec-2-enoyl-CoA. Palmitoyl-CoA + FAD <=> trans-Hexadec-2-enoyl-CoA + FADH2 (R01279, EC 1.3.99.-). Catalysed by acyl-CoA dehydrogenase: fadE (A3780_03490).
2) trans-Hexadec-2-enoyl-CoA <=> (S)-3-Hydroxyhexadecanoyl-CoA. (S)-3-Hydroxyhexadecanoyl-CoA <=> trans-Hexadec-2-enoyl-CoA + H2O (R04738, EC 4.2.1.17). Catalysed by 3-hydroxyacyl-CoA dehydrogenase / enoyl-CoA hydratase / 3-hydroxybutyryl-CoA epimerase: fadJ (A3780_16160); 3-hydroxyacyl-CoA dehydrogenase / enoyl-CoA hydratase / 3-hydroxybutyryl-CoA epimerase / enoyl-CoA isomerase: fadB (A3780_25810).
3) (S)-3-Hydroxyhexadecanoyl-CoA <=> 3-Oxopalmitoyl-CoA. (S)-3-Hydroxyhexadecanoyl-CoA + NAD+ <=> 3-Oxopalmitoyl-CoA + NADH + H+ (R04737, EC 1.1.1.35). Catalysed by 3-hydroxyacyl-CoA dehydrogenase / enoyl-CoA hydratase / 3-hydroxybutyryl-CoA epimerase: fadJ; 3-hydroxyacyl-CoA dehydrogenase / enoyl-CoA hydratase / 3-hydroxybutyryl-CoA epimerase / enoyl-CoA isomerase: fadB.
4) 3-Oxopalmitoyl-CoA <=> Tetradecanoyl-CoA + Acetyl-CoA. Tetradecanoyl-CoA + Acetyl-CoA <=> CoA + 3-Oxopalmitoyl-CoA (R03991, EC 2.3.1.16). Catalysed by acetyl-CoA acyltransferase: fadI (A3780_16165), fadA (A3780_25805).
5) Tetradecanoyl-CoA => trans-Tetradec-2-enoyl-CoA. Tetradecanoyl-CoA + FAD <=> trans-Tetradec-2-enoyl-CoA + FADH2 (R03990, EC 1.3.99.-). Catalysed by acyl-CoA dehydrogenase: fadE.
6) trans-Tetradec-2-enoyl-CoA <=> (S)-3-Hydroxytetradecanoyl-CoA. (S)-3-Hydroxytetradecanoyl-CoA <=> trans-Tetradec-2-enoyl-CoA + H2O (R04740, EC 4.2.1.17). Catalysed by 3-hydroxyacyl-CoA dehydrogenase / enoyl-CoA hydratase / 3-hydroxybutyryl-CoA epimerase: fadJ; 3-hydroxyacyl-CoA dehydrogenase / enoyl-CoA hydratase / 3-hydroxybutyryl-CoA epimerase / enoyl-CoA isomerase: fadB.
7) (S)-3-Hydroxytetradecanoyl-CoA <=> 3-Oxotetradecanoyl-CoA. (S)-3-Hydroxytetradecanoyl-CoA + NAD+ <=> 3-Oxotetradecanoyl-CoA + NADH (R04739, EC 1.1.1.35). Catalysed by 3-hydroxyacyl-CoA dehydrogenase / enoyl-CoA hydratase / 3-hydroxybutyryl-CoA epimerase: fadJ; 3-hydroxyacyl-CoA dehydrogenase / enoyl-CoA hydratase / 3-hydroxybutyryl-CoA epimerase / enoyl-CoA isomerase: fadB.
8) 3-Oxotetradecanoyl-CoA <=> Lauroyl-CoA + Acetyl-CoA. Lauroyl-CoA + Acetyl-CoA <=> CoA + 3-Oxotetradecanoyl-CoA (R03858, EC 2.3.1.16). Catalysed by acetyl-CoA acyltransferase: fadI, fadA.
9) Lauroyl-CoA => 2-trans-Dodecenoyl-CoA. Lauroyl-CoA + FAD <=> 2-trans-Dodecenoyl-CoA + FADH2 (R03857, EC 1.3.99.-). Catalysed by acyl-CoA dehydrogenase: fadE.
10) 2-trans-Dodecenoyl-CoA <=> (S)-3-Hydroxydodecanoyl-CoA. (S)-3-Hydroxydodecanoyl-CoA <=> 2-trans-Dodecenoyl-CoA + H2O (R04170, EC 4.2.1.17). Catalysed by 3-hydroxyacyl-CoA dehydrogenase / enoyl-CoA hydratase / 3-hydroxybutyryl-CoA epimerase: fadJ; 3-hydroxyacyl-CoA dehydrogenase / enoyl-CoA hydratase / 3-hydroxybutyryl-CoA epimerase / enoyl-CoA isomerase: fadB.
11) (S)-3-Hydroxydodecanoyl-CoA <=> 3-Oxododecanoyl-CoA. (S)-3-Hydroxydodecanoyl-CoA + NAD+ <=> 3-Oxododecanoyl-CoA + NADH + H+ (R04741, EC 1.1.1.35). Catalysed by 3-hydroxyacyl-CoA dehydrogenase / enoyl-CoA hydratase / 3-hydroxybutyryl-CoA epimerase: fadJ; 3-hydroxyacyl-CoA dehydrogenase / enoyl-CoA hydratase / 3-hydroxybutyryl-CoA epimerase / enoyl-CoA isomerase: fadB.
12) 3-Oxododecanoyl-CoA <=> Decanoyl-CoA + Acetyl-CoA. Decanoyl-CoA + Acetyl-CoA <=> CoA + 3-Oxododecanoyl-CoA (R04742, EC 2.3.1.16). Catalysed by acetyl-CoA acyltransferase: fadI, fadA.
13) Decanoyl-CoA => trans-Dec-2-enoyl-CoA. Decanoyl-CoA + FAD <=> trans-Dec-2-enoyl-CoA + FADH2 (R04754, EC 1.3.99.-). Catalysed by acyl-CoA dehydrogenase: fadE.
14) trans-Dec-2-enoyl-CoA <=> (S)-Hydroxydecanoyl-CoA. (S)-Hydroxydecanoyl-CoA <=> trans-Dec-2-enoyl-CoA + H2O (R04744, EC 4.2.1.17). Catalysed by 3-hydroxyacyl-CoA dehydrogenase / enoyl-CoA hydratase / 3-hydroxybutyryl-CoA epimerase: fadJ; 3-hydroxyacyl-CoA dehydrogenase / enoyl-CoA hydratase / 3-hydroxybutyryl-CoA epimerase / enoyl-CoA isomerase: fadB.
15) (S)-Hydroxydecanoyl-CoA <=> 3-Oxodecanoyl-CoA. Reaction R04743. No gene is listed for this step.
16) 3-Oxodecanoyl-CoA <=> Octanoyl-CoA + Acetyl-CoA. Octanoyl-CoA + Acetyl-CoA <=> CoA + 3-Oxodecanoyl-CoA (R03778, EC 2.3.1.16). Catalysed by acetyl-CoA acyltransferase: fadI, fadA.
17) Octanoyl-CoA => trans-Oct-2-enoyl-CoA. Octanoyl-CoA + FAD <=> trans-Oct-2-enoyl-CoA + FADH2 (R03777, EC 1.3.99.-). Catalysed by acyl-CoA dehydrogenase: fadE.
18) trans-Oct-2-enoyl-CoA <=> (S)-3-Hydroxyoctanoyl-CoA. (S)-3-Hydroxyoctanoyl-CoA <=> trans-Oct-2-enoyl-CoA + H2O (R04746, EC 4.2.1.17). Catalysed by 3-hydroxyacyl-CoA dehydrogenase / enoyl-CoA hydratase / 3-hydroxybutyryl-CoA epimerase: fadJ; 3-hydroxyacyl-CoA dehydrogenase / enoyl-CoA hydratase / 3-hydroxybutyryl-CoA epimerase / enoyl-CoA isomerase: fadB.
19) (S)-3-Hydroxyoctanoyl-CoA <=> 3-Oxooctanoyl-CoA. (S)-3-Hydroxyoctanoyl-CoA + NAD+ <=> 3-Oxooctanoyl-CoA + NADH + H+ (R04745, EC 1.1.1.35). Catalysed by 3-hydroxyacyl-CoA dehydrogenase / enoyl-CoA hydratase / 3-hydroxybutyryl-CoA epimerase: fadJ; 3-hydroxyacyl-CoA dehydrogenase / enoyl-CoA hydratase / 3-hydroxybutyryl-CoA epimerase / enoyl-CoA isomerase: fadB.
20) 3-Oxooctanoyl-CoA <=> Hexanoyl-CoA + Acetyl-CoA. Hexanoyl-CoA + Acetyl-CoA <=> CoA + 3-Oxooctanoyl-CoA (R04747, EC 2.3.1.16). Catalysed by acetyl-CoA acyltransferase: fadI, fadA.
21) Hexanoyl-CoA => trans-Hex-2-enoyl-CoA. Hexanoyl-CoA + FAD <=> trans-Hex-2-enoyl-CoA + FADH2 (R04751, EC 1.3.99.-). Catalysed by acyl-CoA dehydrogenase: fadE.
22) trans-Hex-2-enoyl-CoA <=> (S)-Hydroxyhexanoyl-CoA. (S)-Hydroxyhexanoyl-CoA <=> trans-Hex-2-enoyl-CoA + H2O (R04749, EC 4.2.1.17). Catalysed by 3-hydroxyacyl-CoA dehydrogenase / enoyl-CoA hydratase / 3-hydroxybutyryl-CoA epimerase: fadJ; 3-hydroxyacyl-CoA dehydrogenase / enoyl-CoA hydratase / 3-hydroxybutyryl-CoA epimerase / enoyl-CoA isomerase: fadB.
23) (S)-Hydroxyhexanoyl-CoA <=> 3-Oxohexanoyl-CoA. (S)-Hydroxyhexanoyl-CoA + NAD+ <=> 3-Oxohexanoyl-CoA + NADH + H+ (R04748, EC 1.1.1.35). Catalysed by 3-hydroxyacyl-CoA dehydrogenase / enoyl-CoA hydratase / 3-hydroxybutyryl-CoA epimerase: fadJ; 3-hydroxyacyl-CoA dehydrogenase / enoyl-CoA hydratase / 3-hydroxybutyryl-CoA epimerase / enoyl-CoA isomerase: fadB.
24) 3-Oxohexanoyl-CoA <=> Butanoyl-CoA + Acetyl-CoA. Acetyl-CoA + Butanoyl-CoA <=> CoA + 3-Oxohexanoyl-CoA (R01177, EC 2.3.1.16, 2.3.1.9). Catalysed by acetyl-CoA C-acetyltransferase: A3780_19590, A3780_24490; acetyl-CoA acyltransferase: fadI, fadA.
25) Butanoyl-CoA <=> Crotonoyl-CoA. Butanoyl-CoA + FAD <=> FADH2 + Crotonoyl-CoA (R01175, EC 1.3.99.-). Catalysed by acyl-CoA dehydrogenase: fadE.
26) Crotonoyl-CoA <=> (S)-3-Hydroxybutanoyl-CoA. (S)-3-Hydroxybutanoyl-CoA <=> Crotonoyl-CoA + H2O (R03026, EC 4.2.1.17). Catalysed by 3-hydroxyacyl-CoA dehydrogenase / enoyl-CoA hydratase / 3-hydroxybutyryl-CoA epimerase: fadJ; 3-hydroxyacyl-CoA dehydrogenase / enoyl-CoA hydratase / 3-hydroxybutyryl-CoA epimerase / enoyl-CoA isomerase: fadB.
27) (S)-3-Hydroxybutanoyl-CoA <=> Acetoacetyl-CoA. (S)-3-Hydroxybutanoyl-CoA + NAD+ <=> Acetoacetyl-CoA + NADH + H+ (R01975, EC 1.1.1.35). Catalysed by 3-hydroxyacyl-CoA dehydrogenase / enoyl-CoA hydratase / 3-hydroxybutyryl-CoA epimerase: fadJ; 3-hydroxyacyl-CoA dehydrogenase / enoyl-CoA hydratase / 3-hydroxybutyryl-CoA epimerase / enoyl-CoA isomerase: fadB.
28) Acetoacetyl-CoA <=> Acetyl-CoA. 2 Acetyl-CoA <=> CoA + Acetoacetyl-CoA (R00238, EC 2.3.1.16, 2.3.1.9). Catalysed by acetyl-CoA C-acetyltransferase: A3780_19590, A3780_24490; acetyl-CoA acyltransferase: fadI, fadA.

[Fatty acid biosynthesis, initiation (module M00082, complete in this genome)]
1) Acetyl-CoA => Malonyl-CoA. ATP + Acetyl-CoA + HCO3- <=> ADP + Orthophosphate + Malonyl-CoA (R00742, EC 6.4.1.2). Catalysed by acetyl-CoA carboxylase, biotin carboxylase subunit: A3780_14480, A3780_22365; acetyl-CoA carboxylase carboxyl transferase subunit alpha: A3780_03145; acetyl-CoA carboxylase carboxyl transferase subunit beta: A3780_16070; acetyl-CoA carboxylase biotin carboxyl carrier protein: A3780_14475, A3780_22360.
2) Malonyl-CoA => Malonyl-[acyl-carrier protein]. Malonyl-CoA + Acyl-carrier protein <=> CoA + Malonyl-[acyl-carrier protein] (R01626, EC 2.3.1.39). Catalysed by [acyl-carrier-protein] S-malonyltransferase: A3780_01725, A3780_08790.
3) From the substrate of step 1: Acetyl-CoA => Acetyl-[acyl-carrier protein]. Reaction R01624. No gene is listed for this step.
4) Acetyl-[acyl-carrier protein] + Malonyl-[acyl-carrier protein] => Acetoacetyl-[acp]. Reaction R04355 (A3780_16110, A3780_23370, A3780_03255, A3780_03810, A3780_08805, A3780_23385), as in step 1 of module M00083.
  Alternative to steps 3-4: Acetyl-CoA + Malonyl-[acyl-carrier protein] => Acetoacetyl-[acp]. Acetyl-CoA + Malonyl-[acyl-carrier protein] <=> Acetoacetyl-[acp] + CoA + CO2 (R10707, EC 2.3.1.180). Catalysed by 3-oxoacyl-[acyl-carrier-protein] synthase III: A3780_08785.

[Further reactions]
  Hexadecanoic acid => Palmitoyl-CoA. ATP + Hexadecanoic acid + CoA <=> AMP + Palmitoyl-CoA + Diphosphate (R01280, EC 6.2.1.3). Catalysed by long-chain-fatty-acid---CoA ligase: A3780_13485.
  Hexadecanoyl-[acp] => 3-Oxostearoyl-[acp]. Hexadecanoyl-[acp] + Malonyl-[acyl-carrier protein] <=> 3-Oxostearoyl-[acp] + Acyl-carrier protein + CO2 (R07762, EC 2.3.1.179, 2.3.1.41). Catalysed by 3-oxoacyl-[acyl-carrier-protein] synthase I: A3780_16110, A3780_23370; 3-oxoacyl-[acyl-carrier-protein] synthase II: A3780_03255, A3780_03810, A3780_08805, A3780_23385.
  3-Oxostearoyl-[acp] => (3R)-3-Hydroxyoctadecanoyl-[acyl-carrier protein]. 3-Oxostearoyl-[acp] + NADPH + H+ <=> (3R)-3-Hydroxyoctadecanoyl-[acyl-carrier protein] + NADP+ (R07763, EC 1.1.1.100). Catalysed by 3-oxoacyl-[acyl-carrier protein] reductase: A3780_03795, A3780_06020, A3780_08335, fabG, A3780_19200, A3780_19945.
  (3R)-3-Hydroxyoctadecanoyl-[acyl-carrier protein] => (2E)-Octadecenoyl-[acp]. (3R)-3-Hydroxyoctadecanoyl-[acyl-carrier protein] <=> (2E)-Octadecenoyl-[acp] + H2O (R07764, EC 2.3.1.-, 4.2.1.-). Catalysed by 3-hydroxyacyl-[acyl-carrier-protein] dehydratase: A3780_03120.
  (2E)-Octadecenoyl-[acp] => Octadecanoyl-[acyl-carrier protein]. (2E)-Octadecenoyl-[acp] + NADH + H+ <=> Octadecanoyl-[acyl-carrier protein] + NAD+ (R07765, EC 1.3.1.9). Catalysed by enoyl-[acyl-carrier protein] reductase I: A3780_12135.

[Modules complete in this genome]
  beta-Oxidation, acyl-CoA synthesis (M00086)
  Fatty acid biosynthesis, initiation (M00082)
  Fatty acid biosynthesis, elongation (M00083)
  beta-Oxidation (M00087)

[Related pathways]
  Citrate cycle (TCA cycle)
